Methylacidiphylum fumariolicum Pic - GEMv1.0.2 (cristalzucsd/Methylacidiphilum_fumariolicum): Transport, Inner Membrane
Organism: an organism or community that the file does not name
19 reactions and 5 genes.
The model file names no subsystems; reactions are grouped by the subsystem or pathway that their identifiers have in BiGG, VMH, KEGG or MetaCyc, so a group may be only a fragment of its pathway.

1. D-alanyl-D-alanine (DalaDala) transport via ABC system (periplasm), EC 7.4.2.9
   D-alanyl-D-alanine [periplasm] + ATP [cytosol] + H2O [cytosol] ⇌ ADP [cytosol] + D-alanyl-D-alanine [cytosol] + 2 H+ [cytosol] + phosphate [cytosol]
   Genes: KZZ20_RS07220

2. Iron (II) transport via ABC system (GTP) (periplasm)
   Fe2+ [periplasm] + GTP [cytosol] + H2O [cytosol] → Fe2+ [cytosol] + GDP [cytosol] + H+ [cytosol] + phosphate [cytosol]
   Genes: KZZ20_RS07335

3. Fatty-acid--CoA ligase (isobutanoate transport via vectoral Co-A coupling), EC 6.2.1.1
   ATP + CoA + isobutanoate ⇌ AMP + isobutanoyl-CoA + diphosphate  (cytosol)
   Genes: acs

4. Hydrogen transport diffusion (periplasm)
   H2 [periplasm] ⇌ H2 [cytosol]

5. CO2 transporter via diffusion (periplasm)
   CO2 [periplasm] ⇌ CO2 [cytosol]

6. Nitrogen exchange, diffusion (periplasm)
   N2 [periplasm] ⇌ N2 [cytosol]

7. H2O transport via diffusion (periplasm)
   H2O [periplasm] ⇌ H2O [cytosol]

8. Cob(1)alamin transport via ABC system (periplasm), EC 3.6.3.33
   ATP [cytosol] + H2O [cytosol] + cobalamin [periplasm] → ADP [cytosol] + cobalamin [cytosol] + H+ [cytosol] + phosphate [cytosol]
   Genes: KZZ20_RS04870

9. Formaldehyde transport via diffusion (periplasm)
   formaldehyde [periplasm] ⇌ formaldehyde [cytosol]

10. Mercury  Hg2  transport via diffusion  periplasm to cytoplasm
   Hg2+ [periplasm] → Hg2+ [cytosol]
   Genes: KZZ20_RS04780

11. Calcium transport via ABC system (periplasm), EC 3.6.3.8
   ATP [cytosol] + H2O [cytosol] + Calcium [periplasm] → ADP [cytosol] + Calcium [cytosol] + H+ [cytosol] + phosphate [cytosol]

12. Formate transport via diffusion (cytoplasm to periplasm)
   formate [periplasm] ⇌ formate [cytosol] + H+ [cytosol]

13. Succinate transport via diffusion in (periplasm)
   succinate [periplasm] ⇌ succinate [cytosol] + 2 H+ [cytosol]

14. 2-oxoglutarate reversible transport via symport (periplasm)
   2-oxoglutarate [periplasm] + H+ [periplasm] ⇌ 2-oxoglutarate [cytosol] + 3 H+ [cytosol]

15. Acetate reversible transport via proton symport (periplasm)
   acetate [periplasm] + H+ [periplasm] ⇌ acetate [cytosol] + 2 H+ [cytosol]

16. Pyruvate reversible transport via proton symport (periplasm)
   H+ [periplasm] + pyruvate [periplasm] ⇌ 2 H+ [cytosol] + pyruvate [cytosol]

17. L-lactate reversible transport via proton symport (periplasm)
   H+ [periplasm] + (S)-lactate [periplasm] ⇌ 2 H+ [cytosol] + (S)-lactate [cytosol]

18. Ethanol reversible transport via diffusion (periplasm)
   ethanol [periplasm] ⇌ ethanol [cytosol]

19. Cyanate transport via proton symport (periplasm)
   cyanate [periplasm] + H+ [periplasm] → cyanate [cytosol] + H+ [cytosol]

Genes: KZZ20_RS07220, KZZ20_RS07335, acs, KZZ20_RS04870, KZZ20_RS04780